One subsystem of AGORA 1.03 Gordonia terrae C-6, a genome-scale metabolic model of Gordonia terrae C-6: 28 reactions and 56 genes.

reaction | equation | compartment | EC | gene rule | PMID
alcohol dehydrogenase (ethanol) | ethanol + NAD+ ⇌ acetaldehyde + H+ + NADH | cytosol | 1.1.1.1, 1.1.1.71 | ((g.31992.CDS.2496 or g.31992.CDS.2205 or g.31992.CDS.2698 or g.31992.CDS.22 or g.31992.CDS.532 or g.31992.CDS.509 or g.31992.CDS.4600 or g.31992.CDS.2886 or g.31992.CDS.2436)) or ((g.31992.CDS.509 or g.31992.CDS.4600 or g.31992.CDS.2886 or g.31992.CDS.2436 or g.31992.CDS.2698 or g.31992.CDS.2205 or g.31992.CDS.2496 or g.31992.CDS.532 or g.31992.CDS.22)) | -
Aldehyde Dehydrogenase (Acetaldehyde, NAD) | acetaldehyde + H2O + NAD+ → acetate + 2 H+ + NADH | cytosol | 1.2.1.3, 1.2.1.5 | g.31992.CDS.3760 or g.31992.CDS.594 or g.31992.CDS.1744 or g.31992.CDS.2795 or g.31992.CDS.3137 or g.31992.CDS.2097 or g.31992.CDS.288 or g.31992.CDS.2760 or g.31992.CDS.3913 or g.31992.CDS.1897 or g.31992.CDS.129 or g.31992.CDS.354 or g.31992.CDS.4379 or g.31992.CDS.4168 | -
Acetyl Coenzyme A Synthetase | acetate + ATP + CoA → Acetyl-CoA + AMP + Diphosphate | cytosol | 6.2.1.1 | g.31992.CDS.4501 or g.31992.CDS.3149 | -
Enolase | D-Glycerate 2-phosphate ⇌ H2O + Phosphoenolpyruvate | cytosol | 4.2.1.11 | 1316928.3.peg.1286 | -
Pyruvate Kinase | ADP + H+ + Phosphoenolpyruvate → ATP + pyruvate | cytosol | 2.7.1.40 | g.31992.CDS.1306 | -
L-Lactate Dehydrogenase | (S)-lactate + NAD+ ⇌ H+ + NADH + pyruvate | cytosol | 1.1.1.27 | ((g.31992.CDS.1494 or g.31992.CDS.2389 or g.31992.CDS.4616)) or ((g.31992.CDS.4616 or g.31992.CDS.1494 or g.31992.CDS.2389)) | -
fructose-1-phosphate kinase | ATP + D-Fructose 1-phosphate → ADP + D-Fructose 1,6-bisphosphate + H+ | cytosol | 2.7.1.56 | 1316928.3.peg.377 | -
Fructose-Bisphosphate Aldolase | D-Fructose 1,6-bisphosphate ⇌ Dihydroxyacetone phosphate + Glyceraldehyde 3-phosphate | cytosol | 4.1.2.13 | 1316928.3.peg.278 | -
Triose-Phosphate Isomerase | Dihydroxyacetone phosphate ⇌ Glyceraldehyde 3-phosphate | cytosol | 5.3.1.1 | 1316928.3.peg.529 | -
Glyceraldehyde-3-Phosphate Dehydrogenase | Glyceraldehyde 3-phosphate + NAD+ + phosphate ⇌ 3-Phospho-D-glyceroyl phosphate + H+ + NADH | cytosol | 1.2.1.12, 1.2.1.59 | 1316928.3.peg.527 | -
Acylphosphatase | 3-Phospho-D-glyceroyl phosphate + H2O → 3-Phospho-D-glycerate + H+ + phosphate | cytosol | 3.6.1.7 | g.31992.CDS.1597 | -
Phosphoglycerate Kinase | 3-Phospho-D-glycerate + ATP ⇌ 3-Phospho-D-glyceroyl phosphate + ADP | cytosol | 2.7.2.3 | 1316928.3.peg.528 | -
Diphosphoglyceromutase | 3-Phospho-D-glyceroyl phosphate ⇌ 2,3-bisphosphonato-D-glycerate(5-) + H+ | cytosol | 5.4.2.4 | g.31992.CDS.206 | -
D-Glyceraldehyde-3-phosphate:NADP+ oxidoreductase(phosphorylating) | Glyceraldehyde 3-phosphate + NADP+ + phosphate ⇌ 3-Phospho-D-glyceroyl phosphate + H+ + NADPH | cytosol | - | g.31992.CDS.1296 or g.31992.CDS.820 | -
Phosphoglycerate Mutase | D-Glycerate 2-phosphate ⇌ 3-Phospho-D-glycerate | cytosol | 5.4.2.1, 5.4.2.11, 5.4.2.12 | 1316928.3.peg.1612 or 1316928.3.peg.596 or 1316928.3.peg.826 | -
Fructose-Bisphosphatase | D-Fructose 1,6-bisphosphate + H2O → D-Fructose 6-phosphate + phosphate | cytosol | 3.1.3.11 | 1316928.3.peg.1390 | -
beta-D-Glucose 6-phosphate ketol-isomerase | beta-D-glucose 6-phosphate ⇌ D-Fructose 6-phosphate | cytosol | 5.3.1.9 | g.31992.CDS.3995 | -
Phosphofructokinase | ATP + D-Fructose 6-phosphate → ADP + D-Fructose 1,6-bisphosphate + H+ | cytosol | 2.7.1.11 | 1316928.3.peg.873 | -
Glucose-6-Phosphate Isomerase | D-Glucose 6-phosphate ⇌ D-Fructose 6-phosphate | cytosol | 5.3.1.9 | 1316928.3.peg.3230 | -
glucose-1-phosphate adenylyltransferase | ATP + D-Glucose 1-phosphate + H+ → ADP alpha-D-glucoside(2-) + Diphosphate | cytosol | 2.7.7.27 | g.31992.CDS.243 or g.31992.CDS.551 | -
Polyphosphate glucokinase (EC 2.7.1.63) | D-glucose + triphosphate(5-) → D-Glucose 6-phosphate + H+ + Diphosphate | cytosol | - | 1316928.3.peg.404 | -
alpha-D-Glucose 6-phosphate ketol-isomerase | D-Glucose 6-phosphate ⇌ beta-D-glucose 6-phosphate | cytosol | 5.1.3.15, 5.3.1.9 | g.31992.CDS.3995 | -
phosphoglucomutase | beta D-Glucose 1-phosphate ⇌ beta-D-glucose 6-phosphate | cytosol | - | ((g.31992.CDS.4172)) or ((g.31992.CDS.4172)) | -
Phosphoglucomutase | D-Glucose 1-phosphate ⇌ D-Glucose 6-phosphate | cytosol | 5.4.2.2, 5.4.2.5, 5.4.2.8 | ((g.31992.CDS.3675)) or ((g.31992.CDS.4172)) | -
Hexokinase (D-Glucose:ATP) | ATP + D-glucose → ADP + D-Glucose 6-phosphate + H+ | cytosol | 2.7.1.1, 2.7.1.2 | - | -
pyruvate dehydrogenase (dihydrolipoamide dehydrogenase) | dihydrolipoamide + NAD+ → H+ + lipoamide + NADH | cytosol | - | g.31992.CDS.2503 or g.31992.CDS.1981 | -
Phosphoenolpyruvate Carboxykinase (GTP) | GTP + Oxaloacetate → CO2 + GDP + Phosphoenolpyruvate | cytosol | - | 1316928.3.peg.2945 | -
Phosphofructokinase | ATP + D-Tagatose 6-phosphate → ADP + H+ + D-Tagatose 1,6-biphosphate | cytosol | 2.7.1.11, 2.7.1.144, 2.7.1.56 | ((g.31992.CDS.492)) or ((g.31992.CDS.462)) | -

Genes: g.31992.CDS.4501, g.31992.CDS.3149, g.31992.CDS.1597, g.31992.CDS.2496, g.31992.CDS.2205, g.31992.CDS.2698, g.31992.CDS.22, g.31992.CDS.532, g.31992.CDS.509, g.31992.CDS.4600, g.31992.CDS.2886, g.31992.CDS.2436, g.31992.CDS.3760, g.31992.CDS.594, g.31992.CDS.1744, g.31992.CDS.2795, g.31992.CDS.3137, g.31992.CDS.2097, g.31992.CDS.288, g.31992.CDS.2760, g.31992.CDS.3913, g.31992.CDS.1897, g.31992.CDS.129, g.31992.CDS.354, g.31992.CDS.4379, g.31992.CDS.4168, g.31992.CDS.206, 1316928.3.peg.1286, 1316928.3.peg.278, 1316928.3.peg.1390, 1316928.3.peg.377, g.31992.CDS.3995, 1316928.3.peg.527, g.31992.CDS.1296, g.31992.CDS.820, g.31992.CDS.243, g.31992.CDS.551, 1316928.3.peg.404, g.31992.CDS.1494, g.31992.CDS.2389, g.31992.CDS.4616, g.31992.CDS.2503, g.31992.CDS.1981, 1316928.3.peg.2945, 1316928.3.peg.873, g.31992.CDS.492, g.31992.CDS.462, 1316928.3.peg.3230, 1316928.3.peg.528, 1316928.3.peg.1612, 1316928.3.peg.596, 1316928.3.peg.826, g.31992.CDS.3675, g.31992.CDS.4172, g.31992.CDS.1306, 1316928.3.peg.529

Subsystem: Glycolysis/gluconeogenesis